One subsystem of Path2Models BMID000000141548, a genome-scale metabolic model of Mycobacterium smegmatis (strain ATCC 700084 / mc(2)155): 20 reactions and 31 genes.
The model assigns no subsystems; reactions are grouped by the KEGG pathway of their KEGG reaction, so a group may be only a fragment of its pathway. Arrows are two-way because the pipeline did not curate directions.

reaction | equation | compartment | EC | gene rule | PMID
D-fructose-1,6-bisphosphate D-glyceraldehyde-3-phosphate-lyase (glycerone-phosphate-forming) | D-fructofuranose 1,6-bisphosphate(4-) ⇌ D-glyceraldehyde 3-phosphate + glycerone phosphate | intracellular | 4.1.2.13 | MSMEG_0752 or MSMEG_3507 | -
D-glyceraldehyde-3-phosphate aldose-ketose-isomerase | glycerone phosphate ⇌ D-glyceraldehyde 3-phosphate | intracellular | 5.3.1.1 | MSMEG_3086 or MSMEG_6785 | -
D-Fructose 1-phosphate D-glyceraldehyde-3-phosphate-lyase | D-glyceraldehyde + glycerone phosphate ⇌ D-fructofuranose 1-phosphate(2-) | intracellular | 4.1.2.13 | MSMEG_0752 or MSMEG_3507 | -
Protein-N(pai)-phosphohistidine:sugar N(pai)-phosphotransferase | 2 H(+) + Protein histidine + D-fructofuranose 1-phosphate(2-) ⇌ beta-D-fructofuranose + Protein N(pi)-phospho-L-histidine | intracellular | 2.7.1.69 | MSMEG_0085 or MSMEG_2121 | -
D-Glucitol:NAD+ 2-oxidoreductase | H(+) + NADH(2-) + beta-D-fructofuranose ⇌ D-glucitol + NAD(+) | intracellular | 1.1.1.12, 1.1.1.14, 1.1.1.15, 1.1.1.9 | MSMEG_3605 | -
GDP-D-mannose:NAD+ 6-oxidoreductase | H2O + 2 NAD(+) + GDP-alpha-D-mannose ⇌ 3 H(+) + 2 NADH(2-) + GDP-D-mannuronate | intracellular | 1.1.1.132 | MSMEG_5957 | -
alpha-D-Glucose aldose-ketose-isomerase | alpha-D-glucose ⇌ beta-D-fructofuranose | intracellular | 5.3.1.5 | MSMEG_6021 | -
D-Fructose 2-phosphate phosphatase | H2O + beta-D-fructofuranose 2-phosphate(2-) ⇌ beta-D-fructofuranose + phosphate | intracellular | 3.1.3.- | MSMEG_1707 | -
ATP:D-fructose 6-phosphotransferase | H(+) + ADP + beta-D-fructofuranose 6-phosphate(2-) ⇌ beta-D-fructofuranose + ATP | intracellular | 2.7.1.1, 2.7.1.4 | MSMEG_5577 | -
ATP:D-fructose 1-phosphotransferase | H(+) + ADP + D-fructofuranose 1-phosphate(2-) ⇌ beta-D-fructofuranose + ATP | intracellular | 2.7.1.3 | MSMEG_0085 or MSMEG_2121 | -
ATP:D-fructose-1-phosphate 6-phosphotransferase | H(+) + D-fructofuranose 1,6-bisphosphate(4-) + ADP ⇌ ATP + D-fructofuranose 1-phosphate(2-) | intracellular | 2.7.1.56 | MSMEG_0086 or MSMEG_1378 | -
L-Rhamnulose-1-phosphate lactaldehyde-lyase | (S)-lactaldehyde + glycerone phosphate ⇌ L-rhamnulose 1-phosphate(2-) | intracellular | 4.1.2.19 | MSMEG_0590 | -
ATP:L-rhamnulose 1-phosphotransferase | H(+) + L-rhamnulose 1-phosphate(2-) + ADP ⇌ L-rhamnulose + ATP | intracellular | 2.7.1.5 | MSMEG_0591 | -
L-Rhamnose ketol-isomerase | L-rhamnulose ⇌ L-rhamnopyranose | intracellular | 5.3.1.14 | MSMEG_0589 | -
ATP:D-fructose-6-phosphate 1-phosphotransferase | H(+) + D-fructofuranose 1,6-bisphosphate(4-) + ADP ⇌ ATP + beta-D-fructofuranose 6-phosphate(2-) | intracellular | 2.7.1.11 | MSMEG_2366 or MSMEG_3947 or MSMEG_5239 | -
D-Fructose-1,6-bisphosphate 1-phosphohydrolase | H2O + D-fructofuranose 1,6-bisphosphate(4-) ⇌ beta-D-fructofuranose 6-phosphate(2-) + phosphate | intracellular | 3.1.3.11 | MSMEG_5239 or MSMEG_2366 or MSMEG_3947 | -
D-mannose-6-phosphate aldose-ketose-isomerase | beta-D-fructofuranose 6-phosphate(2-) ⇌ D-mannopyranose 6-phosphate(2-) | intracellular | 5.3.1.8 | MSMEG_1371 or MSMEG_1836 | -
D-mannose 6-phosphate 1,6-phosphomutase | alpha-D-mannose 1-phosphate(2-) ⇌ D-mannopyranose 6-phosphate(2-) | intracellular | 5.4.2.8 | MSMEG_1695 or MSMEG_1834 | -
diphosphate:D-fructose-6-phosphate 1-phosphotransferase | H(+) + D-fructofuranose 1,6-bisphosphate(4-) + phosphate ⇌ diphosphate(3-) + beta-D-fructofuranose 6-phosphate(2-) | intracellular | 2.7.1.90 | MSMEG_2366 or MSMEG_3947 or MSMEG_5239 | -
R03234 | H(+) + NADPH + L-sorbose 1-phosphate ⇌ D-glucitol 6-phosphate + NADP(+) | intracellular | 1.1.1.- | MSMEG_0096 or MSMEG_1370 or MSMEG_1630 or MSMEG_1795 or MSMEG_2882 or MSMEG_3009 or MSMEG_5430 or MSMEG_6296 | -

Genes: MSMEG_0752, MSMEG_3507, MSMEG_3086, MSMEG_6785, MSMEG_2366, MSMEG_3947, MSMEG_5239, MSMEG_0085, MSMEG_2121, MSMEG_3605, MSMEG_6021, MSMEG_1707, MSMEG_5577, MSMEG_1371, MSMEG_1836, MSMEG_1695, MSMEG_1834, MSMEG_0086, MSMEG_1378, MSMEG_0589, MSMEG_0591, MSMEG_0590, MSMEG_5957, MSMEG_0096, MSMEG_1370, MSMEG_1630, MSMEG_1795, MSMEG_2882, MSMEG_3009, MSMEG_5430, MSMEG_6296

Subsystem: Fructose and mannose metabolism